EMBL GEMs Numidum massiliense mt3: Histidine metabolism
Organism: Numidum massiliense mt3
11 reactions and 14 genes.
The model file names no subsystems; reactions are grouped by the subsystem or pathway that their identifiers have in BiGG, VMH, KEGG or MetaCyc, so a group may be only a fragment of its pathway.

- H2O + L-Histidinol phosphate -> L-Histidinol + Phosphate in the cytosol. Histidinol-phosphatase (EC 3.1.3.15), encoded by WP_054948898.1 or WP_054949740.1.
- H2O + L-Histidinol + 2 Nicotinamide adenine dinucleotide -> 3 H+ + L-Histidine + 2 Nicotinamide adenine dinucleotide - reduced in the cytosol. Histidinol dehydrogenase (EC 1.1.1.23), encoded by WP_074011204.1.
- L-Histidine -> Ammonium + Urocanate in the cytosol. Histidase r (EC 4.3.1.3), encoded by WP_054951141.1.
- H2O + Urocanate -> 4-Imidazolone-5-propanoate in the cytosol. Urocanase (EC 4.2.1.49), encoded by WP_082415802.1.
- H2O + 4-Imidazolone-5-propanoate -> H+ + N-Formimidoyl-L-glutamate in the cytosol. Imidazolonepropionase (EC 3.5.2.7), encoded by WP_054949466.1.
- H+ + H2O + N-Formimidoyl-L-glutamate -> L-Glutamate + Formamide in the cytosol. Formimidoylglutamase (EC 3.5.3.8), encoded by WP_054949467.1.
- 1-(5-Phosphoribosyl)-5-[(5-phosphoribosylamino)methylideneamino]imidazole-4-carboxamide <-> 5-[(5-phospho-1-deoxyribulos-1-ylamino)methylideneamino]-1-(5-phosphoribosyl)imidazole-4-carboxamide in the cytosol. 1-(5-phosphoribosyl)-5-[(5-phosphoribosylamino)methylideneamino)imidazole-4-carboxamide isomerase (EC 5.3.1.16), encoded by WP_054951272.1.
- L-Glutamine + 5-[(5-phospho-1-deoxyribulos-1-ylamino)methylideneamino]-1-(5-phosphoribosyl)imidazole-4-carboxamide -> 5-Amino-1-(5-Phospho-D-ribosyl)imidazole-4-carboxamide + D-erythro-1-(Imidazol-4-yl)glycerol 3-phosphate + L-Glutamate + H+ in the cytosol. Imidazole-glycerol-3-phosphate synthase (EC 4.1.3.-), encoded by WP_054951271.1 and WP_054951273.1.
- ATP + Alpha-D-Ribose 5-phosphate <-> AMP + H+ + 5-Phospho-alpha-D-ribose 1-diphosphate in the cytosol. Phosphoribosylpyrophosphate synthetase (EC 2.7.6.1), encoded by WP_054951054.1 or WP_054951275.1.
- ATP + 5-Phospho-alpha-D-ribose 1-diphosphate -> Diphosphate + 1-(5-Phosphoribosyl)-ATP in the cytosol. ATP phosphoribosyltransferase (EC 2.4.2.17), encoded by WP_054951270.1.
- H2O + 1-(5-Phosphoribosyl)-ATP -> H+ + Diphosphate + 1-(5-Phosphoribosyl)-AMP in the cytosol. Phosphoribosyl-ATP pyrophosphatase (EC 3.6.1.31), encoded by WP_054951274.1.